Riboflavin metabolism - Campylobacter jejuni subsp. jejuni R14
KEGG pathway cjer00740
Organism: Campylobacter jejuni subsp. jejuni R14 (Prokaryotes > Bacteria > Campylobacterota > Campylobacter)
Genes are placed on KEGG's reference pathway by orthology. The organism may not use every step.
Class: Metabolism > Metabolism of cofactors and vitamins

## Riboflavin biosynthesis, plants and bacteria, GTP => riboflavin/FMN/FAD (module M00125, partly present)
Step 1: GTP => 2,5-Diamino-6-(5-phospho-D-ribosylamino)pyrimidin-4(3H)-one. GTP + 4 H2O <=> Formate + 2,5-Diamino-6-(5-phospho-D-ribosylamino)pyrimidin-4(3H)-one + 2 Orthophosphate (R00425, EC 3.5.4.25). Catalysed by GTP cyclohydrolase II: ribA (H730_05860); 3,4-dihydroxy 2-butanone 4-phosphate synthase / GTP cyclohydrolase II: H730_03735.
Step 2: 2,5-Diamino-6-(5-phospho-D-ribosylamino)pyrimidin-4(3H)-one => 5-Amino-6-(5'-phosphoribosylamino)uracil. 2,5-Diamino-6-(5-phospho-D-ribosylamino)pyrimidin-4(3H)-one + H2O <=> 5-Amino-6-(5'-phosphoribosylamino)uracil + Ammonia (R03459, EC 3.5.4.26). Catalysed by diaminohydroxyphosphoribosylaminopyrimidine deaminase / 5-amino-6-(5-phosphoribosylamino)uracil reductase: H730_09430.
Step 3: 5-Amino-6-(5'-phosphoribosylamino)uracil => 5-Amino-6-(5'-phospho-D-ribitylamino)uracil. 5-Amino-6-(5'-phospho-D-ribitylamino)uracil + NADP+ <=> 5-Amino-6-(5'-phosphoribosylamino)uracil + NADPH + H+ (R03458, EC 1.1.1.193). Catalysed by diaminohydroxyphosphoribosylaminopyrimidine deaminase / 5-amino-6-(5-phosphoribosylamino)uracil reductase: H730_09430.
Step 4: 5-Amino-6-(5'-phospho-D-ribitylamino)uracil => 5-Amino-6-(1-D-ribitylamino)uracil. Reaction R07280. No gene is listed for this step.
Step 5: New starting compound: D-Ribulose 5-phosphate => L-3,4-Dihydroxybutan-2-one 4-phosphate. D-Ribulose 5-phosphate <=> L-3,4-Dihydroxybutan-2-one 4-phosphate + Formate (R07281, EC 4.1.99.12). Catalysed by 3,4-dihydroxy 2-butanone 4-phosphate synthase / GTP cyclohydrolase II: H730_03735.
Step 6: 5-Amino-6-(1-D-ribitylamino)uracil + L-3,4-Dihydroxybutan-2-one 4-phosphate => 6,7-Dimethyl-8-(D-ribityl)lumazine. 5-Amino-6-(1-D-ribitylamino)uracil + L-3,4-Dihydroxybutan-2-one 4-phosphate <=> 6,7-Dimethyl-8-(D-ribityl)lumazine + 2 H2O + Orthophosphate (R04457, EC 2.5.1.78). Catalysed by 6,7-dimethyl-8-ribityllumazine synthase: ribH (H730_02480).
Step 7: 6,7-Dimethyl-8-(D-ribityl)lumazine => Riboflavin. 2 6,7-Dimethyl-8-(D-ribityl)lumazine <=> Riboflavin + 5-Amino-6-(1-D-ribitylamino)uracil (R00066, EC 2.5.1.9). Catalysed by riboflavin synthase: H730_07045.
Step 8: Riboflavin => FMN. ATP + Riboflavin <=> ADP + FMN (R00549, EC 2.7.1.26). Catalysed by riboflavin kinase / FMN adenylyltransferase: H730_03820.
Step 9: FMN => FAD. ATP + FMN <=> Diphosphate + FAD (R00161, EC 2.7.7.2). Catalysed by riboflavin kinase / FMN adenylyltransferase: H730_03820.

## Further reactions
Dimethylallyl phosphate + Reduced FMN => Prenylated FMNH2. Dimethylallyl phosphate + Reduced FMN <=> Prenylated FMNH2 + Orthophosphate (R11225, EC 2.5.1.129). Catalysed by flavin prenyltransferase: H730_04705.

## Compounds on the reference map, across all species
FAD; GTP; FMN; D-Ribulose 5-phosphate; Dimethylallyl diphosphate; Riboflavin; Ribitol; Reduced riboflavin; 5-Amino-6-(5'-phosphoribosylamino)uracil; 2,5-Diamino-6-(5-phospho-D-ribosylamino)pyrimidin-4(3H)-one; FADH2; Prenol; Lumichrome; Reduced FMN; Dimethylbenzimidazole; 6,7-Dimethyl-8-(D-ribityl)lumazine; 5-Amino-6-(5'-phospho-D-ribitylamino)uracil; 5-Amino-6-(1-D-ribitylamino)uracil; 7-Hydroxy-6-methyl-8-ribityllumazine; L-3,4-Dihydroxybutan-2-one 4-phosphate; 2-Amino-5-formylamino-6-(5-phospho-D-ribosylamino)pyrimidin-4(3H)-one; 2,5-Diamino-6-(5-phospho-D-ribitylamino)pyrimidin-4(3H)-one; Dimethylallyl phosphate; Prenylated FMNH2

## Related pathways
Pentose phosphate pathway; Pentose and glucuronate interconversions; Purine metabolism; Porphyrin metabolism; Terpenoid backbone biosynthesis
